One subsystem of 213.62 (emmamglass/Bacterial_Pathogens_GENRE_Database), a genome-scale metabolic model of Helicobacter cinaedi: 6 reactions and 9 genes.
The model file names no subsystems; reactions are grouped by the subsystem or pathway that their identifiers have in BiGG, VMH, KEGG or MetaCyc, so a group may be only a fragment of its pathway.
Gene identifiers with a prefix, such as hcp:HCN_0878, appear to be sequence matches in KEGG and can belong to other species.

- FAD + L-Malate ⇌ Oxaloacetate + FADH2 in the cytosol. (S)-Malate:(acceptor) oxidoreductase (EC 1.1.5.4), encoded by hcp:HCN_0878.
- H2O + CO2 + Phosphoenolpyruvate ⇌ Phosphate + Oxaloacetate + H+ in the cytosol. Phosphoenolpyruvate Carboxylase (EC 4.1.1.31), encoded by hcp:HCN_2037.
- H2O + Acetylphosphate → Phosphate + Acetate + H+ in the cytosol. Acylphosphatase (EC 3.6.1.7), encoded by hcp:HCN_1267 or psub:Pelsub_P2028.
- (R)-S-Lactoylglutathione + H2O ⇌ D-Lactate + GSH + H+ in the cytosol. Glyoxalase Ii (EC 3.1.2.6), encoded by hcp:HCN_1508 or haxi:HAALTHF_35130n.
- NADP + L-Malate ⇌ NADPH + CO2 + Pyruvate in the cytosol. Malate Dehydrogenase (Oxaloacetate Decarboxylating) (Nadp+) (EC 1.1.1.40), encoded by hcp:HCN_0118.
- Pyruvate + H2O + ATP → AMP + Phosphoenolpyruvate + Phosphate + 3 H+ in the cytosol. ATP:pyruvate, water phosphotransferase (EC 2.7.9.2), encoded by hcp:HCN_0925 or bsu:BSU35190.

Genes: hcp:HCN_0925, bsu:BSU35190, hcp:HCN_0878, hcp:HCN_1267, psub:Pelsub_P2028, hcp:HCN_1508, haxi:HAALTHF_35130n, hcp:HCN_2037, hcp:HCN_0118

Subsystem: Pyruvate metabolism